Insect hormone biosynthesis in Rhizobium etli (strain CFN 42 / ATCC 51251)
Subsystem of Path2Models BMID000000141631, a genome-scale metabolic model of Rhizobium etli (strain CFN 42 / ATCC 51251). It holds 1 reaction.
The model assigns no subsystems; reactions are grouped by the KEGG pathway of their KEGG reaction, so a group may be only a fragment of its pathway. Arrows are two-way because the pipeline did not curate directions.

1. 2-trans,6-trans-farnesol:NADP+ 1-oxidoreductase, EC 1.1.1.216
   H(+) + (2E,6E)-farnesal + NADPH <-> (2E,6E)-farnesol + NADP(+)  (intracellular)